Rhodosporidium toruloides-GEM_v1.3.0 (SysBioChalmers/MESBcourse): Reactions with no subsystem (part 2 of 3)
Organism: Rhodotorula toruloides NP11
899 reactions and 831 genes.

reaction | equation | compartment | EC | gene rule | PMID
Deaminated glutathione amidase (dGSH amidase) (EC 3.5.1.-) (Nitrilase homolog 1) | 0.000283513 prot_M7XWK0 + H2O + N-(4-oxoglutarate)-L-cysteinylglycine -> 2-oxoglutarate + L-cysteinylglycine | cytoplasm | 3.5.1.- | RHTO_04812 | -
usage_prot_M7WVH5 | prot_pool -> prot_M7WVH5 | cytoplasm | - | RHTO_01311 | -
usage_prot_M7WVH9 | prot_pool -> prot_M7WVH9 | cytoplasm | - | RHTO_04781 | -
usage_prot_M7WVM4 | prot_pool -> prot_M7WVM4 | cytoplasm | - | RHTO_04826 | -
usage_prot_M7WVP5 | prot_pool -> prot_M7WVP5 | cytoplasm | - | RHTO_04846 | -
usage_prot_M7WVT2 | prot_pool -> prot_M7WVT2 | cytoplasm | - | RHTO_04872 | -
usage_prot_M7WVT6 | prot_pool -> prot_M7WVT6 | cytoplasm | - | RHTO_00950 | -
usage_prot_M7WVT8 | prot_pool -> prot_M7WVT8 | cytoplasm | - | RHTO_04877 | -
usage_prot_M7WVW2 | prot_pool -> prot_M7WVW2 | cytoplasm | - | RHTO_01205 | -
usage_prot_M7WVW4 | prot_pool -> prot_M7WVW4 | cytoplasm | - | RHTO_00975 | -
usage_prot_M7WVZ5 | prot_pool -> prot_M7WVZ5 | cytoplasm | - | RHTO_04917 | -
usage_prot_M7WW00 | prot_pool -> prot_M7WW00 | cytoplasm | - | RHTO_01245 | -
usage_prot_M7WW26 | prot_pool -> prot_M7WW26 | cytoplasm | - | RHTO_04957 | -
usage_prot_M7WW40 | prot_pool -> prot_M7WW40 | cytoplasm | - | RHTO_01050 | -
usage_prot_M7WW42 | prot_pool -> prot_M7WW42 | cytoplasm | - | RHTO_01290 | -
usage_prot_M7WW46 | prot_pool -> prot_M7WW46 | cytoplasm | - | RHTO_04987 | -
usage_prot_M7WW56 | prot_pool -> prot_M7WW56 | cytoplasm | - | RHTO_01070 | -
usage_prot_M7WW62 | prot_pool -> prot_M7WW62 | cytoplasm | - | RHTO_05007 | -
usage_prot_M7WW70 | prot_pool -> prot_M7WW70 | cytoplasm | - | RHTO_01315 | -
usage_prot_M7WW85 | prot_pool -> prot_M7WW85 | cytoplasm | - | RHTO_00630 | -
usage_prot_M7WW95 | prot_pool -> prot_M7WW95 | cytoplasm | - | RHTO_05042 | -
usage_prot_M7WWA7 | prot_pool -> prot_M7WWA7 | cytoplasm | - | RHTO_00655 | -
usage_prot_M7WWD6 | prot_pool -> prot_M7WWD6 | cytoplasm | - | RHTO_00685 | -
usage_prot_M7WWF5 | prot_pool -> prot_M7WWF5 | cytoplasm | - | RHTO_00710 | -
usage_prot_M7WWF7 | prot_pool -> prot_M7WWF7 | cytoplasm | - | RHTO_05117 | -
hydrogen peroxide reductase (thioredoxin) | 2.43728e-06 prot_M7WWF7 + 1.20073e-06 prot_M7XII3 + hydrogen peroxide + TRX1 -> 2 H2O + TRX1 disulphide | cytoplasm | 1.11.1.15 | RHTO_05117 and RHTO_03771 | -
L-methionine:thioredoxin-disulfide S-oxidoreductase | 0.075496 prot_M7X622 + H2O + L-methionine + TRX1 disulphide -> TRX1 + L-methionine (S)-S-oxide | cytoplasm | 1.8.4.11 | RHTO_00199 | -
L-methionine:thioredoxin-disulfide S-oxidoreductase (reversible) | 0.075496 prot_M7X622 + TRX1 + L-methionine (S)-S-oxide -> H2O + L-methionine + TRX1 disulphide | cytoplasm | 1.8.4.11 | RHTO_00199 | -
usage_prot_M7WWG0 | prot_pool -> prot_M7WWG0 | cytoplasm | - | RHTO_00715 | -
usage_prot_M7WWJ6 | prot_pool -> prot_M7WWJ6 | cytoplasm | - | RHTO_00755 | -
usage_prot_M7WWK7 | prot_pool -> prot_M7WWK7 | cytoplasm | - | RHTO_00765 | -
usage_prot_M7WWM0 | prot_pool -> prot_M7WWM0 | cytoplasm | - | RHTO_00984 | -
usage_prot_M7WWP7 | prot_pool -> prot_M7WWP7 | cytoplasm | - | RHTO_00810 | -
usage_prot_M7WWQ2 | prot_pool -> prot_M7WWQ2 | cytoplasm | - | RHTO_00815 | -
usage_prot_M7WWV0 | prot_pool -> prot_M7WWV0 | cytoplasm | - | RHTO_01064 | -
usage_prot_M7WWW0 | prot_pool -> prot_M7WWW0 | cytoplasm | - | RHTO_07939 | -
usage_prot_M7WWW3 | prot_pool -> prot_M7WWW3 | cytoplasm | - | RHTO_01079 | -
usage_prot_M7WWZ0 | prot_pool -> prot_M7WWZ0 | cytoplasm | - | RHTO_00639 | -
usage_prot_M7WX00 | prot_pool -> prot_M7WX00 | cytoplasm | - | RHTO_02875 | -
usage_prot_M7WX06 | prot_pool -> prot_M7WX06 | cytoplasm | - | RHTO_02880 | -
usage_prot_M7WX10 | prot_pool -> prot_M7WX10 | cytoplasm | - | RHTO_07984 | -
usage_prot_M7WX25 | prot_pool -> prot_M7WX25 | cytoplasm | - | RHTO_07994 | -
usage_prot_M7WX37 | prot_pool -> prot_M7WX37 | cytoplasm | - | RHTO_08004 | -
usage_prot_M7WX81 | prot_pool -> prot_M7WX81 | cytoplasm | - | RHTO_00749 | -
usage_prot_M7WX90 | prot_pool -> prot_M7WX90 | cytoplasm | - | RHTO_00759 | -
usage_prot_M7WXC3 | prot_pool -> prot_M7WXC3 | cytoplasm | - | RHTO_00794 | -
usage_prot_M7WXG6 | prot_pool -> prot_M7WXG6 | cytoplasm | - | RHTO_00839 | -
usage_prot_M7WXI4 | prot_pool -> prot_M7WXI4 | cytoplasm | - | RHTO_03050 | -
usage_prot_M7WXK0 | prot_pool -> prot_M7WXK0 | cytoplasm | - | RHTO_08139 | -
usage_prot_M7WXK9 | prot_pool -> prot_M7WXK9 | cytoplasm | - | RHTO_08149 | -
usage_prot_M7WXL1 | prot_pool -> prot_M7WXL1 | cytoplasm | - | RHTO_03075 | -
usage_prot_M7WXL3 | prot_pool -> prot_M7WXL3 | cytoplasm | - | RHTO_08154 | -
usage_prot_M7WXM5 | prot_pool -> prot_M7WXM5 | cytoplasm | - | RHTO_07968 | -
usage_prot_M7WXM6 | prot_pool -> prot_M7WXM6 | cytoplasm | - | RHTO_03090 | -
usage_prot_M7WXM9 | prot_pool -> prot_M7WXM9 | cytoplasm | - | RHTO_07691 | -
usage_prot_M7WXN3 | prot_pool -> prot_M7WXN3 | cytoplasm | - | RHTO_07696 | -
usage_prot_M7WXP1 | prot_pool -> prot_M7WXP1 | cytoplasm | - | RHTO_03105 | -
usage_prot_M7WXR0 | prot_pool -> prot_M7WXR0 | cytoplasm | - | RHTO_07998 | -
usage_prot_M7WXS9 | prot_pool -> prot_M7WXS9 | cytoplasm | - | RHTO_08013 | -
usage_prot_M7WXV0 | prot_pool -> prot_M7WXV0 | cytoplasm | - | RHTO_03176 | -
usage_prot_M7WXZ0 | prot_pool -> prot_M7WXZ0 | cytoplasm | - | RHTO_03226 | -
usage_prot_M7WY13 | prot_pool -> prot_M7WY13 | cytoplasm | - | RHTO_03251 | -
usage_prot_M7WY37 | prot_pool -> prot_M7WY37 | cytoplasm | - | RHTO_03276 | -
usage_prot_M7WY92 | prot_pool -> prot_M7WY92 | cytoplasm | - | RHTO_00025 | -
usage_prot_M7WYE8 | prot_pool -> prot_M7WYE8 | cytoplasm | - | RHTO_07750 | -
usage_prot_M7WYF4 | prot_pool -> prot_M7WYF4 | cytoplasm | - | RHTO_00085 | -
usage_prot_M7WYG5 | prot_pool -> prot_M7WYG5 | cytoplasm | - | RHTO_00095 | -
usage_prot_M7WYH9 | prot_pool -> prot_M7WYH9 | cytoplasm | - | RHTO_07483 | -
usage_prot_M7WYL9 | prot_pool -> prot_M7WYL9 | cytoplasm | - | RHTO_07820 | -
usage_prot_M7WYM4 | prot_pool -> prot_M7WYM4 | cytoplasm | - | RHTO_07825 | -
usage_prot_M7WYP1 | prot_pool -> prot_M7WYP1 | cytoplasm | - | RHTO_07538 | -
usage_prot_M7WYQ3 | prot_pool -> prot_M7WYQ3 | cytoplasm | - | RHTO_00160 | -
usage_prot_M7WYU1 | prot_pool -> prot_M7WYU1 | cytoplasm | - | RHTO_00205 | -
usage_prot_M7WYU3 | prot_pool -> prot_M7WYU3 | cytoplasm | - | RHTO_07901 | -
usage_prot_M7WYV4 | prot_pool -> prot_M7WYV4 | cytoplasm | - | RHTO_00225 | -
usage_prot_M7WYZ4 | prot_pool -> prot_M7WYZ4 | cytoplasm | - | RHTO_07628 | -
usage_prot_M7WYZ8 | prot_pool -> prot_M7WYZ8 | cytoplasm | - | RHTO_00280 | -
usage_prot_M7WZ16 | prot_pool -> prot_M7WZ16 | cytoplasm | - | RHTO_00300 | -
usage_prot_M7WZ39 | prot_pool -> prot_M7WZ39 | cytoplasm | - | RHTO_07075 | -
usage_prot_M7WZ43 | prot_pool -> prot_M7WZ43 | cytoplasm | - | RHTO_07452 | -
usage_prot_M7WZ44 | prot_pool -> prot_M7WZ44 | cytoplasm | - | RHTO_07080 | -
usage_prot_M7WZ79 | prot_pool -> prot_M7WZ79 | cytoplasm | - | RHTO_07482 | -
usage_prot_M7WZ93 | prot_pool -> prot_M7WZ93 | cytoplasm | - | RHTO_00390 | -
usage_prot_M7WZA8 | prot_pool -> prot_M7WZA8 | cytoplasm | - | RHTO_07507 | -
usage_prot_M7WZC2 | prot_pool -> prot_M7WZC2 | cytoplasm | - | RHTO_07522 | -
usage_prot_M7WZC3 | prot_pool -> prot_M7WZC3 | cytoplasm | - | RHTO_00425 | -
usage_prot_M7WZE5 | prot_pool -> prot_M7WZE5 | cytoplasm | - | RHTO_00450 | -
usage_prot_M7WZG4 | prot_pool -> prot_M7WZG4 | cytoplasm | - | RHTO_00470 | -
usage_prot_M7WZJ7 | prot_pool -> prot_M7WZJ7 | cytoplasm | - | RHTO_07250 | -
usage_prot_M7WZK3 | prot_pool -> prot_M7WZK3 | cytoplasm | - | RHTO_07577 | -
usage_prot_M7WZK8 | prot_pool -> prot_M7WZK8 | cytoplasm | - | RHTO_00515 | -
usage_prot_M7WZV2 | prot_pool -> prot_M7WZV2 | cytoplasm | - | RHTO_07345 | -
usage_prot_M7WZY6 | prot_pool -> prot_M7WZY6 | cytoplasm | - | RHTO_07144 | -
usage_prot_M7X005 | prot_pool -> prot_M7X005 | cytoplasm | - | RHTO_06715 | -
usage_prot_M7X080 | prot_pool -> prot_M7X080 | cytoplasm | - | RHTO_07249 | -
usage_prot_M7X090 | prot_pool -> prot_M7X090 | cytoplasm | - | RHTO_07259 | -
usage_prot_M7X0B3 | prot_pool -> prot_M7X0B3 | cytoplasm | - | RHTO_07284 | -
usage_prot_M7X0E7 | prot_pool -> prot_M7X0E7 | cytoplasm | - | RHTO_06810 | -
usage_prot_M7X0I3 | prot_pool -> prot_M7X0I3 | cytoplasm | - | RHTO_06850 | -
usage_prot_M7X0J8 | prot_pool -> prot_M7X0J8 | cytoplasm | - | RHTO_06870 | -
usage_prot_M7X0M6 | prot_pool -> prot_M7X0M6 | cytoplasm | - | RHTO_06905 | -
usage_prot_M7X0P4 | prot_pool -> prot_M7X0P4 | cytoplasm | - | RHTO_06925 | -
usage_prot_M7X0P7 | prot_pool -> prot_M7X0P7 | cytoplasm | - | RHTO_06930 | -
usage_prot_M7X0Q8 | prot_pool -> prot_M7X0Q8 | cytoplasm | - | RHTO_06945 | -
usage_prot_M7X0R7 | prot_pool -> prot_M7X0R7 | cytoplasm | - | RHTO_06955 | -
usage_prot_M7X0S9 | prot_pool -> prot_M7X0S9 | cytoplasm | - | RHTO_06970 | -
usage_prot_M7X0T7 | prot_pool -> prot_M7X0T7 | cytoplasm | - | RHTO_06769 | -
usage_prot_M7X0Y9 | prot_pool -> prot_M7X0Y9 | cytoplasm | - | RHTO_06799 | -
4PP-IP5 depyrophosphorylation to IP6 | 0.77625 prot_M7X0Y9 + 4-diphospho-1D-myo-inositol pentakisphosphate + H2O -> 2 H+ + myo-inositol hexakisphosphate + phosphate | cytoplasm | 2.7.4.21, 2.7.4.24, 3.6.1.52, 3.6.1.60 | RHTO_06799 | -
4PP-IP5 depyrophosphorylation to IP6 (reversible) | 0.77625 prot_M7X0Y9 + 2 H+ + myo-inositol hexakisphosphate + phosphate -> 4-diphospho-1D-myo-inositol pentakisphosphate + H2O | cytoplasm | 2.7.4.21, 2.7.4.24, 3.6.1.52, 3.6.1.60 | RHTO_06799 | -
6PP-IP5 depyrophosphorylation to IP6 (reversible) | 0.77625 prot_M7X0Y9 + 2 H+ + myo-inositol hexakisphosphate + phosphate -> 6-diphospho-1D-myo-inositol pentakisphosphate + H2O | cytoplasm | 2.7.4.21, 2.7.4.24, 3.6.1.52, 3.6.1.60 | RHTO_06799 | -
6PP-IP5 depyrophosphorylation to IP6 | 0.77625 prot_M7X0Y9 + 6-diphospho-1D-myo-inositol pentakisphosphate + H2O -> 2 H+ + myo-inositol hexakisphosphate + phosphate | cytoplasm | 2.7.4.21, 2.7.4.24, 3.6.1.52, 3.6.1.60 | RHTO_06799 | -
5PP-IP5 pyrophosphorylation to 4,5-PP2-IP4 | 0.77625 prot_M7X0Y9 + 5-diphospho-1D-myo-inositol pentakisphosphate + 2 H+ + phosphate -> 4,5-bis(diphospho)-1D-myo-inositol tetrakisphosphate + H2O | cytoplasm | 2.7.4.21, 2.7.4.24 | RHTO_06799 | -
5PP-IP5 pyrophosphorylation to 4,5-PP2-IP4 (reversible) | 0.77625 prot_M7X0Y9 + 4,5-bis(diphospho)-1D-myo-inositol tetrakisphosphate + H2O -> 5-diphospho-1D-myo-inositol pentakisphosphate + 2 H+ + phosphate | cytoplasm | 2.7.4.21, 2.7.4.24 | RHTO_06799 | -
5PP-IP5 pyrophosphorylation to 5,6-PP2-IP4 | 0.77625 prot_M7X0Y9 + 5-diphospho-1D-myo-inositol pentakisphosphate + 2 H+ + phosphate -> 5,6-bis(diphospho)-1D-myo-inositol tetrakisphosphate + H2O | cytoplasm | 2.7.4.21, 2.7.4.24 | RHTO_06799 | -
5PP-IP5 pyrophosphorylation to 5,6-PP2-IP4 (reversible) | 0.77625 prot_M7X0Y9 + 5,6-bis(diphospho)-1D-myo-inositol tetrakisphosphate + H2O -> 5-diphospho-1D-myo-inositol pentakisphosphate + 2 H+ + phosphate | cytoplasm | 2.7.4.21, 2.7.4.24 | RHTO_06799 | -
diphosphoinositol-1,3,4,6-tetrakisphosphate diphosphohydrolase | 10.5736 prot_M7XN04 + 5,6-bis(diphospho)-1D-myo-inositol tetrakisphosphate + 3 H2O -> 6 H+ + myo-inositol 1,3,4,5,6-pentakisphosphate + 3 phosphate | cytoplasm | 3.6.1.52, 3.6.1.60 | RHTO_02997 | -
usage_prot_M7X0Z1 | prot_pool -> prot_M7X0Z1 | cytoplasm | - | RHTO_07040 | -
usage_prot_M7X100 | prot_pool -> prot_M7X100 | cytoplasm | - | RHTO_07050 | -
usage_prot_M7X101 | prot_pool -> prot_M7X101 | cytoplasm | - | RHTO_06809 | -
usage_prot_M7X109 | prot_pool -> prot_M7X109 | cytoplasm | - | RHTO_06005 | -
usage_prot_M7X121 | prot_pool -> prot_M7X121 | cytoplasm | - | RHTO_06834 | -
usage_prot_M7X137 | prot_pool -> prot_M7X137 | cytoplasm | - | RHTO_06035 | -
usage_prot_M7X183 | prot_pool -> prot_M7X183 | cytoplasm | - | RHTO_06080 | -
usage_prot_M7X192 | prot_pool -> prot_M7X192 | cytoplasm | - | RHTO_06919 | -
usage_prot_M7X195 | prot_pool -> prot_M7X195 | cytoplasm | - | RHTO_06924 | -
usage_prot_M7X197 | prot_pool -> prot_M7X197 | cytoplasm | - | RHTO_06095 | -
usage_prot_M7X1B7 | prot_pool -> prot_M7X1B7 | cytoplasm | - | RHTO_06115 | -
usage_prot_M7X1C7 | prot_pool -> prot_M7X1C7 | cytoplasm | - | RHTO_06125 | -
usage_prot_M7X1E3 | prot_pool -> prot_M7X1E3 | cytoplasm | - | RHTO_06979 | -
usage_prot_M7X1I9 | prot_pool -> prot_M7X1I9 | cytoplasm | - | RHTO_07034 | -
usage_prot_M7X1K7 | prot_pool -> prot_M7X1K7 | cytoplasm | - | RHTO_06195 | -
usage_prot_M7X1K9 | prot_pool -> prot_M7X1K9 | cytoplasm | - | RHTO_06004 | -
threo-3-hydroxy-L-aspartate ammonia-lyase | 0.065873 prot_M7X1K9 + Threo-3-hydroxy-L-aspartate -> ammonium + oxaloacetate | cytoplasm | 4.3.1.16 | RHTO_06004 | -
threo-3-hydroxy-L-aspartate ammonia-lyase (reversible) | 0.065873 prot_M7X1K9 + ammonium + oxaloacetate -> Threo-3-hydroxy-L-aspartate | cytoplasm | 4.3.1.16 | RHTO_06004 | -
usage_prot_M7X1L0 | prot_pool -> prot_M7X1L0 | cytoplasm | - | RHTO_06200 | -
usage_prot_M7X1R6 | prot_pool -> prot_M7X1R6 | cytoplasm | - | RHTO_06064 | -
usage_prot_M7X1T3 | prot_pool -> prot_M7X1T3 | cytoplasm | - | RHTO_06079 | -
usage_prot_M7X1X8 | prot_pool -> prot_M7X1X8 | cytoplasm | - | RHTO_06310 | -
usage_prot_M7X200 | prot_pool -> prot_M7X200 | cytoplasm | - | RHTO_06139 | -
usage_prot_M7X256 | prot_pool -> prot_M7X256 | cytoplasm | - | RHTO_04579 | -
usage_prot_M7X2B5 | prot_pool -> prot_M7X2B5 | cytoplasm | - | RHTO_04650 | -
usage_prot_M7X2E6 | prot_pool -> prot_M7X2E6 | cytoplasm | - | RHTO_06254 | -
usage_prot_M7X2F3 | prot_pool -> prot_M7X2F3 | cytoplasm | - | RHTO_04690 | -
usage_prot_M7X2H2 | prot_pool -> prot_M7X2H2 | cytoplasm | - | RHTO_06284 | -
usage_prot_M7X2H6 | prot_pool -> prot_M7X2H6 | cytoplasm | - | RHTO_06289 | -
usage_prot_M7X2J2 | prot_pool -> prot_M7X2J2 | cytoplasm | - | RHTO_06309 | -
usage_prot_M7X2Q1 | prot_pool -> prot_M7X2Q1 | cytoplasm | - | RHTO_04785 | -
usage_prot_M7X2V8 | prot_pool -> prot_M7X2V8 | cytoplasm | - | RHTO_04835 | -
usage_prot_M7X2Z7 | prot_pool -> prot_M7X2Z7 | cytoplasm | - | RHTO_04871 | -
usage_prot_M7X302 | prot_pool -> prot_M7X302 | cytoplasm | - | RHTO_04669 | -
usage_prot_M7X304 | prot_pool -> prot_M7X304 | cytoplasm | - | RHTO_04876 | -
usage_prot_M7X347 | prot_pool -> prot_M7X347 | cytoplasm | - | RHTO_06703 | -
usage_prot_M7X369 | prot_pool -> prot_M7X369 | cytoplasm | - | RHTO_06694 | -
usage_prot_M7X383 | prot_pool -> prot_M7X383 | cytoplasm | - | RHTO_04941 | -
usage_prot_M7X3A8 | prot_pool -> prot_M7X3A8 | cytoplasm | - | RHTO_04971 | -
usage_prot_M7X3C1 | prot_pool -> prot_M7X3C1 | cytoplasm | - | RHTO_04784 | -
usage_prot_M7X3F5 | prot_pool -> prot_M7X3F5 | cytoplasm | - | RHTO_06628 | -
usage_prot_M7X3F9 | prot_pool -> prot_M7X3F9 | cytoplasm | - | RHTO_04819 | -
usage_prot_M7X3G0 | prot_pool -> prot_M7X3G0 | cytoplasm | - | RHTO_05036 | -
usage_prot_M7X3I0 | prot_pool -> prot_M7X3I0 | cytoplasm | - | RHTO_06571 | -
usage_prot_M7X3I4 | prot_pool -> prot_M7X3I4 | cytoplasm | - | RHTO_05066 | -
usage_prot_M7X3J1 | prot_pool -> prot_M7X3J1 | cytoplasm | - | RHTO_06581 | -
usage_prot_M7X3K9 | prot_pool -> prot_M7X3K9 | cytoplasm | - | RHTO_06596 | -
usage_prot_M7X3L7 | prot_pool -> prot_M7X3L7 | cytoplasm | - | RHTO_05106 | -
usage_prot_M7X3P6 | prot_pool -> prot_M7X3P6 | cytoplasm | - | RHTO_02687 | -
usage_prot_M7X3P9 | prot_pool -> prot_M7X3P9 | cytoplasm | - | RHTO_06555 | -
usage_prot_M7X3R7 | prot_pool -> prot_M7X3R7 | cytoplasm | - | RHTO_04910 | -
usage_prot_M7X3T2 | prot_pool -> prot_M7X3T2 | cytoplasm | - | RHTO_04920 | -
L-arginyl-tRNA(Arg):protein arginyltransferase | 230.606 prot_M7X3T2 + Arg-tRNA(Arg) + Protein -> H+ + tRNA(Arg) + L-Arginyl-protein | cytoplasm | 2.3.2.8 | RHTO_04920 | -
L-arginyl-tRNA(Arg):protein arginyltransferase (reversible) | 230.606 prot_M7X3T2 + H+ + tRNA(Arg) + L-Arginyl-protein -> Arg-tRNA(Arg) + Protein | cytoplasm | 2.3.2.8 | RHTO_04920 | -
protein pseudoreaction | 0.2637 Ala-tRNA(Ala) + 0.16785 Arg-tRNA(Arg) + 0.06194 Asn-tRNA(Asn) + 0.13504 Asp-tRNA(Asp) + 0.024008 Cys-tRNA(Cys) + 0.088752 Gln-tRNA(Gln) + 0.15698 Glu-tRNA(Glu) + 0.17539 Gly-tRNA(Gly) + 0.054167 His-tRNA(His) + 0.087117 Ile-tRNA(Ile) + 0.22803 Leu-tRNA(Leu) + 0.10757 Lys-tRNA(Lys) + 0.041001 Met-tRNA(Met) + 0.082446 Phe-tRNA(Phe) + 0.17682 Pro-tRNA(Pro) + 0.22318 Ser-tRNA(Ser) + 0.14034 Thr-tRNA(Thr) + 0.031622 Trp-tRNA(Trp) + 0.05519 Tyr-tRNA(Tyr) + 0.15206 Val-tRNA(Val) -> 0.2637 tRNA(Ala) + 0.16785 tRNA(Arg) + 0.06194 tRNA(Asn) + 0.13504 tRNA(Asp) + 0.024008 tRNA(Cys) + 0.088752 tRNA(Gln) + 0.15698 tRNA(Glu) + 0.17539 tRNA(Gly) + 0.054167 tRNA(His) + 0.087117 tRNA(Ile) + 0.22803 tRNA(Leu) + 0.10757 tRNA(Lys) + 0.041001 tRNA(Met) + 0.082446 tRNA(Phe) + 0.17682 tRNA(Pro) + 0.22318 tRNA(Ser) + 0.14034 tRNA(Thr) + 0.031622 tRNA(Trp) + 0.05519 tRNA(Tyr) + 0.15206 tRNA(Val) + protein | cytoplasm | - | - | -
D-aminoacyl-tRNA deacylase (DTD) (EC 3.1.1.96) (D-tyrosyl-tRNA(Tyr) deacylase) (Gly-tRNA(Ala) deacylase) (EC 3.1.1.-) (reversible) | 0.0253759 prot_M7XX64 + L-glycine + tRNA(Ala) -> H2O + Glycyl-tRNA(Ala) | cytoplasm | 3.1.1.-, 3.1.1.96 | RHTO_05018 | -
D-aminoacyl-tRNA deacylase (DTD) (EC 3.1.1.96) (D-tyrosyl-tRNA(Tyr) deacylase) (Gly-tRNA(Ala) deacylase) (EC 3.1.1.-) | 0.0253759 prot_M7XX64 + H2O + Glycyl-tRNA(Ala) -> L-glycine + tRNA(Ala) | cytoplasm | 3.1.1.-, 3.1.1.96 | RHTO_05018 | -
D-aminoacyl-tRNA deacylase (DTD) (EC 3.1.1.96) (D-tyrosyl-tRNA(Tyr) deacylase) (Gly-tRNA(Ala) deacylase) (EC 3.1.1.-) (reversible) | 0.0253759 prot_M7XX64 + H+ + tRNA(Tyr) + D-tyrosine -> H2O + D-tyrosyl-tRNA(Tyr) | cytoplasm | 3.1.1.-, 3.1.1.96 | RHTO_05018 | -
D-aminoacyl-tRNA deacylase (DTD) (EC 3.1.1.96) (D-tyrosyl-tRNA(Tyr) deacylase) (Gly-tRNA(Ala) deacylase) (EC 3.1.1.-) | 0.0253759 prot_M7XX64 + H2O + D-tyrosyl-tRNA(Tyr) -> H+ + tRNA(Tyr) + D-tyrosine | cytoplasm | 3.1.1.-, 3.1.1.96 | RHTO_05018 | -
usage_prot_M7X3V9 | prot_pool -> prot_M7X3V9 | cytoplasm | - | RHTO_06477 | -
usage_prot_M7X3Y4 | prot_pool -> prot_M7X3Y4 | cytoplasm | - | RHTO_04980 | -
usage_prot_M7X3Z4 | prot_pool -> prot_M7X3Z4 | cytoplasm | - | RHTO_02788 | -
usage_prot_M7X413 | prot_pool -> prot_M7X413 | cytoplasm | - | RHTO_02808 | -
usage_prot_M7X422 | prot_pool -> prot_M7X422 | cytoplasm | - | RHTO_02818 | -
usage_prot_M7X429 | prot_pool -> prot_M7X429 | cytoplasm | - | RHTO_05040 | -
usage_prot_M7X438 | prot_pool -> prot_M7X438 | cytoplasm | - | RHTO_05050 | -
usage_prot_M7X450 | prot_pool -> prot_M7X450 | cytoplasm | - | RHTO_05970 | -
usage_prot_M7X456 | prot_pool -> prot_M7X456 | cytoplasm | - | RHTO_02848 | -
usage_prot_M7X469 | prot_pool -> prot_M7X469 | cytoplasm | - | RHTO_02858 | -
usage_prot_M7X476 | prot_pool -> prot_M7X476 | cytoplasm | - | RHTO_05995 | -
usage_prot_M7X4A4 | prot_pool -> prot_M7X4A4 | cytoplasm | - | RHTO_02671 | -
usage_prot_M7X4E5 | prot_pool -> prot_M7X4E5 | cytoplasm | - | RHTO_02924 | -
usage_prot_M7X4E9 | prot_pool -> prot_M7X4E9 | cytoplasm | - | RHTO_02929 | -
usage_prot_M7X4H7 | prot_pool -> prot_M7X4H7 | cytoplasm | - | RHTO_02741 | -
usage_prot_M7X4I3 | prot_pool -> prot_M7X4I3 | cytoplasm | - | RHTO_05831 | -
usage_prot_M7X4J7 | prot_pool -> prot_M7X4J7 | cytoplasm | - | RHTO_02964 | -
usage_prot_M7X4L7 | prot_pool -> prot_M7X4L7 | cytoplasm | - | RHTO_02988 | -
usage_prot_M7X4N6 | prot_pool -> prot_M7X4N6 | cytoplasm | - | RHTO_05737 | -
usage_prot_M7X4V7 | prot_pool -> prot_M7X4V7 | cytoplasm | - | RHTO_03089 | -
usage_prot_M7X4W9 | prot_pool -> prot_M7X4W9 | cytoplasm | - | RHTO_03104 | -
usage_prot_M7X4X3 | prot_pool -> prot_M7X4X3 | cytoplasm | - | RHTO_03109 | -
usage_prot_M7X4Z9 | prot_pool -> prot_M7X4Z9 | cytoplasm | - | RHTO_03139 | -
usage_prot_M7X531 | prot_pool -> prot_M7X531 | cytoplasm | - | RHTO_05679 | -
usage_prot_M7X540 | prot_pool -> prot_M7X540 | cytoplasm | - | RHTO_02938 | -
usage_prot_M7X560 | prot_pool -> prot_M7X560 | cytoplasm | - | RHTO_05714 | -
usage_prot_M7X586 | prot_pool -> prot_M7X586 | cytoplasm | - | RHTO_05571 | -
usage_prot_M7X597 | prot_pool -> prot_M7X597 | cytoplasm | - | RHTO_05581 | -
usage_prot_M7X5D9 | prot_pool -> prot_M7X5D9 | cytoplasm | - | RHTO_05452 | -
usage_prot_M7X5E3 | prot_pool -> prot_M7X5E3 | cytoplasm | - | RHTO_03027 | -
usage_prot_M7X5F4 | prot_pool -> prot_M7X5F4 | cytoplasm | - | RHTO_03043 | -
usage_prot_M7X5G5 | prot_pool -> prot_M7X5G5 | cytoplasm | - | RHTO_03058 | -
usage_prot_M7X5H7 | prot_pool -> prot_M7X5H7 | cytoplasm | - | RHTO_00024 | -
usage_prot_M7X5J0 | prot_pool -> prot_M7X5J0 | cytoplasm | - | RHTO_00034 | -
usage_prot_M7X5J7 | prot_pool -> prot_M7X5J7 | cytoplasm | - | RHTO_03093 | -
usage_prot_M7X5K1 | prot_pool -> prot_M7X5K1 | cytoplasm | - | RHTO_03098 | -
usage_prot_M7X5N6 | prot_pool -> prot_M7X5N6 | cytoplasm | - | RHTO_00074 | -
usage_prot_M7X5Q7 | prot_pool -> prot_M7X5Q7 | cytoplasm | - | RHTO_03153 | -
usage_prot_M7X5U7 | prot_pool -> prot_M7X5U7 | cytoplasm | - | RHTO_05421 | -
usage_prot_M7X5V2 | prot_pool -> prot_M7X5V2 | cytoplasm | - | RHTO_00134 | -
usage_prot_M7X5X1 | prot_pool -> prot_M7X5X1 | cytoplasm | - | RHTO_05237 | -
usage_prot_M7X622 | prot_pool -> prot_M7X622 | cytoplasm | - | RHTO_00199 | -
usage_prot_M7X646 | prot_pool -> prot_M7X646 | cytoplasm | - | RHTO_00229 | -
Oligo-1,6-glucosidase IMA2 (EC 3.2.1.10) (Alpha-glucosidase) (Isomaltase 2) | 0.0269464 prot_M7X646 + H2O + Starch -> 2 alpha-D-Glucose | cytoplasm | 3.2.1.10 | RHTO_00229 | -
Oligo-1,6-glucosidase IMA2 (EC 3.2.1.10) (Alpha-glucosidase) (Isomaltase 2) (reversible) | 0.0269464 prot_M7X646 + 2 alpha-D-Glucose -> H2O + Starch | cytoplasm | 3.2.1.10 | RHTO_00229 | -
usage_prot_M7X655 | prot_pool -> prot_M7X655 | cytoplasm | - | RHTO_00239 | -
usage_prot_M7X666 | prot_pool -> prot_M7X666 | cytoplasm | - | RHTO_05332 | -
usage_prot_M7X688 | prot_pool -> prot_M7X688 | cytoplasm | - | RHTO_00279 | -
usage_prot_M7X689 | prot_pool -> prot_M7X689 | cytoplasm | - | RHTO_00033 | -
usage_prot_M7X693 | prot_pool -> prot_M7X693 | cytoplasm | - | RHTO_05136 | -
usage_prot_M7X6A5 | prot_pool -> prot_M7X6A5 | cytoplasm | - | RHTO_05146 | -
usage_prot_M7X6A7 | prot_pool -> prot_M7X6A7 | cytoplasm | - | RHTO_00048 | -
usage_prot_M7X6B9 | prot_pool -> prot_M7X6B9 | cytoplasm | - | RHTO_00058 | -
usage_prot_M7X6D9 | prot_pool -> prot_M7X6D9 | cytoplasm | - | RHTO_00339 | -
usage_prot_M7X6E4 | prot_pool -> prot_M7X6E4 | cytoplasm | - | RHTO_00349 | -
usage_prot_M7X6F0 | prot_pool -> prot_M7X6F0 | cytoplasm | - | RHTO_05176 | -
usage_prot_M7X6G2 | prot_pool -> prot_M7X6G2 | cytoplasm | - | RHTO_00098 | -
usage_prot_M7X6H1 | prot_pool -> prot_M7X6H1 | cytoplasm | - | RHTO_05191 | -
usage_prot_M7X6I1 | prot_pool -> prot_M7X6I1 | cytoplasm | - | RHTO_00113 | -
usage_prot_M7X6K6 | prot_pool -> prot_M7X6K6 | cytoplasm | - | RHTO_00133 | -
usage_prot_M7X6L4 | prot_pool -> prot_M7X6L4 | cytoplasm | - | RHTO_04491 | -
usage_prot_M7X6L5 | prot_pool -> prot_M7X6L5 | cytoplasm | - | RHTO_00429 | -
usage_prot_M7X6L8 | prot_pool -> prot_M7X6L8 | cytoplasm | - | RHTO_00143 | -
usage_prot_M7X6P0 | prot_pool -> prot_M7X6P0 | cytoplasm | - | RHTO_04526 | -
usage_prot_M7X6P2 | prot_pool -> prot_M7X6P2 | cytoplasm | - | RHTO_00459 | -
usage_prot_M7X6P6 | prot_pool -> prot_M7X6P6 | cytoplasm | - | RHTO_00464 | -
usage_prot_M7X6Q6 | prot_pool -> prot_M7X6Q6 | cytoplasm | - | RHTO_00474 | -
usage_prot_M7X6R2 | prot_pool -> prot_M7X6R2 | cytoplasm | - | RHTO_04556 | -
usage_prot_M7X6S3 | prot_pool -> prot_M7X6S3 | cytoplasm | - | RHTO_00494 | -
usage_prot_M7X6U2 | prot_pool -> prot_M7X6U2 | cytoplasm | - | RHTO_00514 | -
usage_prot_M7X6U6 | prot_pool -> prot_M7X6U6 | cytoplasm | - | RHTO_04405 | -
usage_prot_M7X6W5 | prot_pool -> prot_M7X6W5 | cytoplasm | - | RHTO_00228 | -
usage_prot_M7X6W7 | prot_pool -> prot_M7X6W7 | cytoplasm | - | RHTO_04425 | -
usage_prot_M7X6W8 | prot_pool -> prot_M7X6W8 | cytoplasm | - | RHTO_00534 | -
usage_prot_M7X6X3 | prot_pool -> prot_M7X6X3 | cytoplasm | - | RHTO_00539 | -
usage_prot_M7X6X6 | prot_pool -> prot_M7X6X6 | cytoplasm | - | RHTO_04435 | -
usage_prot_M7X6Z4 | prot_pool -> prot_M7X6Z4 | cytoplasm | - | RHTO_04450 | -
usage_prot_M7X709 | prot_pool -> prot_M7X709 | cytoplasm | - | RHTO_04465 | -
usage_prot_M7X711 | prot_pool -> prot_M7X711 | cytoplasm | - | RHTO_00574 | -
usage_prot_M7X749 | prot_pool -> prot_M7X749 | cytoplasm | - | RHTO_00323 | -
usage_prot_M7X759 | prot_pool -> prot_M7X759 | cytoplasm | - | RHTO_00614 | -
usage_prot_M7X774 | prot_pool -> prot_M7X774 | cytoplasm | - | RHTO_04298 | -
usage_prot_M7X791 | prot_pool -> prot_M7X791 | cytoplasm | - | RHTO_00373 | -
usage_prot_M7X7A4 | prot_pool -> prot_M7X7A4 | cytoplasm | - | RHTO_00388 | -
usage_prot_M7X7A7 | prot_pool -> prot_M7X7A7 | cytoplasm | - | RHTO_00393 | -
usage_prot_M7X7B2 | prot_pool -> prot_M7X7B2 | cytoplasm | - | RHTO_00398 | -
usage_prot_M7X7F2 | prot_pool -> prot_M7X7F2 | cytoplasm | - | RHTO_00448 | -
usage_prot_M7X7I4 | prot_pool -> prot_M7X7I4 | cytoplasm | - | RHTO_00483 | -
usage_prot_M7X7J9 | prot_pool -> prot_M7X7J9 | cytoplasm | - | RHTO_04169 | -
usage_prot_M7X7L3 | prot_pool -> prot_M7X7L3 | cytoplasm | - | RHTO_00518 | -
usage_prot_M7X7Q0 | prot_pool -> prot_M7X7Q0 | cytoplasm | - | RHTO_04214 | -
usage_prot_M7X7Q5 | prot_pool -> prot_M7X7Q5 | cytoplasm | - | RHTO_00558 | -
usage_prot_M7X7R6 | prot_pool -> prot_M7X7R6 | cytoplasm | - | RHTO_04229 | -
usage_prot_M7X7W6 | prot_pool -> prot_M7X7W6 | cytoplasm | - | RHTO_00613 | -
usage_prot_M7X852 | prot_pool -> prot_M7X852 | cytoplasm | - | RHTO_04131 | -
usage_prot_M7X896 | prot_pool -> prot_M7X896 | cytoplasm | - | RHTO_03928 | -
usage_prot_M7X8A4 | prot_pool -> prot_M7X8A4 | cytoplasm | - | RHTO_03938 | -
usage_prot_M7X8C7 | prot_pool -> prot_M7X8C7 | cytoplasm | - | RHTO_03963 | -
usage_prot_M7X8E9 | prot_pool -> prot_M7X8E9 | cytoplasm | - | RHTO_03988 | -
usage_prot_M7X8I3 | prot_pool -> prot_M7X8I3 | cytoplasm | - | RHTO_03777 | -
usage_prot_M7X8V9 | prot_pool -> prot_M7X8V9 | cytoplasm | - | RHTO_03653 | -
usage_prot_M7X998 | prot_pool -> prot_M7X998 | cytoplasm | - | RHTO_03490 | -
usage_prot_M7X9B7 | prot_pool -> prot_M7X9B7 | cytoplasm | - | RHTO_03510 | -
usage_prot_M7X9L7 | prot_pool -> prot_M7X9L7 | cytoplasm | - | RHTO_03333 | -
usage_prot_M7X9Q9 | prot_pool -> prot_M7X9Q9 | cytoplasm | - | RHTO_03383 | -
usage_prot_M7X9W8 | prot_pool -> prot_M7X9W8 | cytoplasm | - | RHTO_03448 | -
usage_prot_M7XA01 | prot_pool -> prot_M7XA01 | cytoplasm | - | RHTO_02512 | -
usage_prot_M7XA05 | prot_pool -> prot_M7XA05 | cytoplasm | - | RHTO_02517 | -
usage_prot_M7XA12 | prot_pool -> prot_M7XA12 | cytoplasm | - | RHTO_02522 | -
usage_prot_M7XA42 | prot_pool -> prot_M7XA42 | cytoplasm | - | RHTO_02552 | -
usage_prot_M7XAC9 | prot_pool -> prot_M7XAC9 | cytoplasm | - | RHTO_02642 | -